Valine, leucine, and isoleucine metabolism in Enterococcus faecalis B1441
Subsystem of AGORA2 Enterococcus faecalis B1441, a genome-scale metabolic model of Enterococcus faecalis B1441, version 2.01. It holds 14 reactions and 7 genes.

1. (S)-2-methylbutanoyl-CoA:enzyme N6-(dihydrolipoyl)lysine S-(2-methylbutanoyl)transferase, EC 2.3.1.168
   2-methylbutanoyl-CoA(4-) + dihydrolipoamide <-> S-(2-Methylbutanoyl)-dihydrolipoamide + CoA  (cytosol)
   Genes: S93_RS12220

2. 3-methylbutanoyl-CoA:enzyme N6-(dihydrolipoyl)lysine, EC 2.3.1.168
   dihydrolipoamide + Isovaleryl-CoA <-> S-(2-Methylbutanoyl)-dihydrolipoamide + CoA  (cytosol)
   Genes: S93_RS12220

3. LPAMMBT2, EC 1.2.4.4
   2-Methyl-1-hydroxybutyl-TPP + lipoamide <-> S-(2-Methylbutanoyl)-dihydrolipoamide + Thiamine diphosphate  (cytosol)
   Genes: S93_RS12230 and S93_RS12225

4. Branched-chain alpha-keto acid dehydrogenase, E1 component, beta subunit (EC 1.2.4.4)
   3-methyl-2-oxobutanoate + H+ + Thiamine diphosphate -> 2-Methyl-1-hydroxypropyl-TPP + CO2  (cytosol)
   Genes: S93_RS12230 and S93_RS12225

5. LPAMMPT, EC 1.2.4.4
   2-Methyl-1-hydroxypropyl-TPP + lipoamide <-> S-(2-Methylpropanoyl)-dihydrolipoamide + Thiamine diphosphate  (cytosol)
   Genes: S93_RS12230 and S93_RS12225

6. 2-methylpropanoyl-coa[c]:enzyme N6-(dihydrolipoyl)lysine, EC 2.3.1.168
   dihydrolipoamide + isobutyryl-CoA(4-) <-> S-(2-Methylpropanoyl)-dihydrolipoamide + CoA  (cytosol)
   Genes: S93_RS12220

7. 3 methyl 2 oxopentanoate decarboxylase, EC 1.2.4.4
   3-methyl-2-oxopentanoate + H+ + Thiamine diphosphate -> 2-Methyl-1-hydroxybutyl-TPP + CO2  (cytosol)
   Genes: S93_RS12230 and S93_RS12225

8. 4-methyl-2-oxopentanoate decarboxylase, EC 1.2.4.4
   4-methyl-2-oxopentanoate + H+ + Thiamine diphosphate -> 3-Methyl-1-hydroxybutyl-TPP + CO2  (cytosol)
   Genes: S93_RS12230 and S93_RS12225

9. LPAMMBT, EC 1.2.4.4
   3-Methyl-1-hydroxybutyl-TPP + lipoamide <-> S-(3-Methylbutanoyl)-dihydrolipoamide + Thiamine diphosphate  (cytosol)
   Genes: S93_RS12230 and S93_RS12225

10. pyruvatethiamin diphosphate acetaldehydetransferase, EC 2.2.1.6
   H+ + Pyruvate + Thiamine diphosphate -> CO2 + Hydroxy ethyl Thiamin diphosphate  (cytosol)
   Genes: S93_RS10080 or (S93_RS10770 and S93_RS10775)

11. Lipoamide synthase, EC 1.2.4.1
   S-Acetyldihydrolipoamide + Thiamine diphosphate -> Hydroxy ethyl Thiamin diphosphate + lipoamide  (cytosol)
   Genes: S93_RS10775 and S93_RS10770

12. Isoleucine Transaminase, EC 2.6.1.42
   2-Oxoglutarate + L-isoleucine <-> 3-methyl-2-oxopentanoate + L-glutamate  (cytosol)
   Genes: 1157342.3.1731_18.peg

13. Leucine Transaminase, EC 2.6.1.42, 2.6.1.6, 2.6.1.67
   2-Oxoglutarate + L-leucine <-> 4-methyl-2-oxopentanoate + L-glutamate  (cytosol)
   Genes: 1157342.3.1731_18.peg

14. Valine Transaminase, EC 2.6.1.42, 2.6.1.6
   2-Oxoglutarate + L-valine <-> 3-methyl-2-oxobutanoate + L-glutamate  (cytosol)
   Genes: 1157342.3.1731_18.peg

Genes: S93_RS12220, S93_RS12230, S93_RS12225, S93_RS10080, S93_RS10770, S93_RS10775, 1157342.3.1731_18.peg